A KEGG organism pathway
Organism: Jeotgalibacillus malaysiensis (Prokaryotes > Bacteria > Bacilli > Jeotgalibacillus)
Derived from the reference map by orthology, which does not show that the pathway is active here.

Reaction sequence 1:
Step 1: D-Fructose 6-phosphate => D-Glucosamine 6-phosphate. L-Glutamine + D-Fructose 6-phosphate <=> L-Glutamate + D-Glucosamine 6-phosphate (R00768, EC 2.6.1.16). Catalysed by glutamine---fructose-6-phosphate transaminase (isomerizing): JMA_02090.
Step 2: D-Glucosamine 6-phosphate => alpha-D-Glucosamine 1-phosphate. alpha-D-Glucosamine 1-phosphate <=> D-Glucosamine 6-phosphate (R02060, EC 5.4.2.10). Catalysed by phosphoglucosamine mutase: JMA_02050.
Step 3: alpha-D-Glucosamine 1-phosphate => N-Acetyl-alpha-D-glucosamine 1-phosphate. Acetyl-CoA + alpha-D-Glucosamine 1-phosphate <=> CoA + N-Acetyl-alpha-D-glucosamine 1-phosphate (R05332, EC 2.3.1.157). Catalysed by bifunctional UDP-N-acetylglucosamine pyrophosphorylase / glucosamine-1-phosphate N-acetyltransferase: JMA_00660.
Step 4: N-Acetyl-alpha-D-glucosamine 1-phosphate => UDP-N-acetyl-alpha-D-glucosamine. UTP + N-Acetyl-alpha-D-glucosamine 1-phosphate <=> Diphosphate + UDP-N-acetyl-alpha-D-glucosamine (R00416, EC 2.7.7.23). Catalysed by bifunctional UDP-N-acetylglucosamine pyrophosphorylase / glucosamine-1-phosphate N-acetyltransferase: JMA_00660.
Step 5: UDP-N-acetyl-alpha-D-glucosamine => UDP-N-acetyl-3-(1-carboxyvinyl)-D-glucosamine. Phosphoenolpyruvate + UDP-N-acetyl-alpha-D-glucosamine <=> UDP-N-acetyl-3-(1-carboxyvinyl)-D-glucosamine + Orthophosphate (R00660, EC 2.5.1.7). Catalysed by UDP-N-acetylglucosamine 1-carboxyvinyltransferase: JMA_30020, JMA_30430.
Step 6: UDP-N-acetyl-3-(1-carboxyvinyl)-D-glucosamine => UDP-N-acetylmuramate. UDP-N-acetylmuramate + NAD+ <=> UDP-N-acetyl-3-(1-carboxyvinyl)-D-glucosamine + NADH + H+ (R03191, EC 1.3.1.98). Catalysed by UDP-N-acetylmuramate dehydrogenase: JMA_00920. Alternatively: UDP-N-acetylmuramate + NADP+ <=> UDP-N-acetyl-3-(1-carboxyvinyl)-D-glucosamine + NADPH + H+ (R03192, EC 1.3.1.98). Catalysed by UDP-N-acetylmuramate dehydrogenase: JMA_00920.

Reaction sequence 2:
Step 1: alpha-D-Glucose => alpha-D-Glucose 6-phosphate. ATP + alpha-D-Glucose <=> ADP + alpha-D-Glucose 6-phosphate (R01786, EC 2.7.1.2). Catalysed by glucokinase: JMA_21370.
Step 2: alpha-D-Glucose 6-phosphate => D-Glucose 1-phosphate. D-Glucose 1-phosphate <=> alpha-D-Glucose 6-phosphate (R00959, EC 5.4.2.2). Catalysed by phosphoglucomutase: JMA_12960.
Step 3: D-Glucose 1-phosphate => UDP-glucose. UTP + D-Glucose 1-phosphate <=> Diphosphate + UDP-glucose (R00289, EC 2.7.7.9). Catalysed by UTP--glucose-1-phosphate uridylyltransferase: JMA_28930, JMA_34010.

Reaction sequence 3:
Step 1: alpha-D-Galactose => alpha-D-Galactose 1-phosphate. ATP + alpha-D-Galactose <=> ADP + alpha-D-Galactose 1-phosphate (R01092, EC 2.7.1.6). Catalysed by galactokinase: JMA_30270.
Step 2: alpha-D-Galactose 1-phosphate => UDP-alpha-D-galactose. UDP-glucose + alpha-D-Galactose 1-phosphate <=> D-Glucose 1-phosphate + UDP-alpha-D-galactose (R00955, EC 2.7.7.12). Catalysed by UDPglucose--hexose-1-phosphate uridylyltransferase: JMA_30230.

Reaction sequence 4:
Step 1: UDP-N-acetyl-alpha-D-glucosamine <=> UDP-N-acetyl-D-mannosamine (R00420, EC 5.1.3.14). Catalysed by UDP-N-acetylglucosamine 2-epimerase (non-hydrolysing): JMA_29330, JMA_30140.
Step 2: UDP-N-acetyl-D-mannosamine => UDP-N-acetyl-D-mannosaminouronate. UDP-N-acetyl-D-mannosamine + 2 NAD+ + H2O <=> UDP-N-acetyl-D-mannosaminouronate + 2 NADH + 2 H+ (R03317, EC 1.1.1.336). Catalysed by UDP-N-acetyl-D-mannosaminuronic acid dehydrogenase: JMA_29340, JMA_29550.

Reaction sequence 5 (genes listed for only part of it):
Step 1: UDP-N-acetyl-alpha-D-glucosamine => UDP-2-acetamido-2,6-dideoxy-beta-L-arabino-hexos-4-ulose. UDP-N-acetyl-alpha-D-glucosamine <=> UDP-2-acetamido-2,6-dideoxy-beta-L-arabino-hexos-4-ulose + H2O (R09697, EC 4.2.1.115). Catalysed by UDP-N-acetylglucosamine 4,6-dehydratase: JMA_28210.
Step 2: UDP-2-acetamido-2,6-dideoxy-beta-L-arabino-hexos-4-ulose => UDP-4-amino-4,6-dideoxy-N-acetyl-beta-L-altrosamine. Reaction R09825. No gene is listed for this step.
Step 3: UDP-4-amino-4,6-dideoxy-N-acetyl-beta-L-altrosamine => UDP-2,4-bis(acetamido)-2,4,6-trideoxy-beta-L-altropyranose. Reaction R09842. No gene is listed for this step.
Step 4: UDP-2,4-bis(acetamido)-2,4,6-trideoxy-beta-L-altropyranose => 2,4-Bis(acetamido)-2,4,6-trideoxy-beta-L-altropyranose. UDP-2,4-bis(acetamido)-2,4,6-trideoxy-beta-L-altropyranose + H2O <=> 2,4-Bis(acetamido)-2,4,6-trideoxy-beta-L-altropyranose + UDP (R09834, EC 3.6.1.57). Catalysed by UDP-2,4-diacetamido-2,4,6-trideoxy-beta-L-altropyranose hydrolase: JMA_28180.
Step 5: 2,4-Bis(acetamido)-2,4,6-trideoxy-beta-L-altropyranose => Pseudaminic acid. 2,4-Bis(acetamido)-2,4,6-trideoxy-beta-L-altropyranose + Phosphoenolpyruvate + H2O <=> Pseudaminic acid + Orthophosphate (R09841, EC 2.5.1.97). Catalysed by pseudaminic acid synthase: JMA_28170.
Step 6: Pseudaminic acid => CMP-pseudaminic acid. Reaction R09843. No gene is listed for this step.

Reaction sequence 6 (genes listed for only part of it):
Step 1: UDP-N-acetyl-alpha-D-glucosamine => UDP-N-acetyl-2-amino-2-deoxy-D-glucuronate. UDP-N-acetyl-alpha-D-glucosamine + 2 NAD+ + H2O <=> UDP-N-acetyl-2-amino-2-deoxy-D-glucuronate + 2 NADH + 2 H+ (R00421, EC 1.1.1.136). Catalysed by UDP-N-acetyl-D-glucosamine/UDP-N-acetyl-D-galactosamine dehydrogenase: JMA_29410.
Step 2: UDP-N-acetyl-2-amino-2-deoxy-D-glucuronate <=> UDP-N-acetyl-D-galactosaminuronic acid. Reaction R08706. No gene is listed for this step.
Step 3: From the substrate of step 1: UDP-N-acetyl-alpha-D-glucosamine <=> UDP-N-acetyl-D-galactosamine. Reaction R00418. No gene is listed for this step.
Step 4: UDP-N-acetyl-D-galactosamine => UDP-N-acetyl-D-galactosaminuronic acid. UDP-N-acetyl-D-galactosamine + 2 NAD+ + H2O <=> UDP-N-acetyl-D-galactosaminuronic acid + 2 NADH + 2 H+ (R06894, EC 1.1.1.-). Catalysed by UDP-N-acetyl-D-glucosamine/UDP-N-acetyl-D-galactosamine dehydrogenase: JMA_29410.

Reaction sequence 7 (genes listed for only part of it):
Step 1: UDP-glucose => UDP-glucuronate. UDP-glucose + H2O + 2 NAD+ <=> UDP-glucuronate + 2 NADH + 2 H+ (R00286, EC 1.1.1.22). Catalysed by UDPglucose 6-dehydrogenase: JMA_33780.
Step 2: UDP-glucuronate => UDP-D-xylose. UDP-glucuronate <=> UDP-D-xylose + CO2 (R01384, EC 4.1.1.35). Catalysed by UDP-glucuronate decarboxylase: JMA_33790.
Step 3: UDP-D-xylose <=> UDP-L-arabinose. Reaction R01473. No gene is listed for this step.

Further reactions:
  UDP-N-acetyl-alpha-D-glucosamine => UDP-2-acetamido-4-dehydro-2,6-dideoxyglucose. UDP-N-acetyl-alpha-D-glucosamine <=> UDP-2-acetamido-4-dehydro-2,6-dideoxyglucose + H2O (R10266, EC 4.2.1.135). Catalysed by UDP-N-acetylglucosamine 4,6-dehydratase: JMA_29460, JMA_34020.
  UDP-glucose <=> UDP-alpha-D-galactose (R00291, EC 5.1.3.2). Catalysed by UDP-glucose 4-epimerase: JMA_30240, JMA_33960.
  D-Glucose 1-phosphate => ADP-glucose. ATP + D-Glucose 1-phosphate <=> Diphosphate + ADP-glucose (R00948, EC 2.7.7.27). Catalysed by glucose-1-phosphate adenylyltransferase: JMA_11390, JMA_11400.
  alpha-D-Glucose 6-phosphate <=> D-Fructose 6-phosphate (R13199, EC 5.3.1.9). Catalysed by glucose-6-phosphate isomerase: JMA_25610.
  UDP-glucose => UDP-6-sulfoquinovose. UDP-glucose + Sulfite <=> UDP-6-sulfoquinovose + H2O (R05775, EC 3.13.1.1). Catalysed by UDP-sulfoquinovose synthase: JMA_33220.
  D-Fructose => D-Fructose 6-phosphate. ATP + D-Fructose <=> ADP + D-Fructose 6-phosphate (R00760, EC 2.7.1.4). Catalysed by fructokinase: JMA_31160.

The pathway described above: Biosynthesis of nucleotide sugars - Jeotgalibacillus malaysiensis
KEGG pathway jeo01250
Class: Pathway map

Modules complete in this genome:
  UDP-Glc biosynthesis, Glc => UDP-Glc (M00549)
  UDP-Gal biosynthesis, Gal => UDP-Gal (M00554)
  UDP-GlcNAc biosynthesis, prokaryotes, Fru-6P => UDP-GlcNAc (M00909)
  UDP-MurNAc biosynthesis, Fru-6P => UDP-MurNAc (M00995)
  UDP-ManNAcA biosynthesis, UDP-GlcNAc => UDP-ManNAcA (M01014)
